One subsystem of EMBL GEMs Ramlibacter tataouinensis TTB310, a genome-scale metabolic model of Ramlibacter tataouinensis TTB310: 18 reactions and 25 genes.
The model file names no subsystems; reactions are grouped by the subsystem or pathway that their identifiers have in BiGG, VMH, KEGG or MetaCyc, so a group may be only a fragment of its pathway.

- H2O + (S)-3-Hydroxyisobutyryl-CoA → CoA + H+ + 3-Hydroxy-2-methylpropanoate in the cytosol. 3-hydroxyisobutyryl-CoA hydrolase (EC 3.1.2.4), encoded by WP_013900953.1.
- NAD+ + 3-Hydroxy-2-methylpropanoate → H+ + NADH + (S)-Methylmalonate semialdehyde in the cytosol. 3-hydroxyisobutyrate dehydrogenase (EC 1.1.1.35), encoded by WP_013899784.1.
- H+ + 2 Pyruvate → (S)-2-Acetolactate + CO2 in the cytosol. Acetolactate synthase (EC 2.2.1.6), encoded by WP_013901625.1 and WP_013901626.1.
- (R)-2,3-Dihydroxy-3-methylbutanoate + NADP+ ⇌ (S)-2-Acetolactate + H+ + NADPH in the cytosol. Ketol-acid reductoisomerase (2,3-dihydroxy-3-methylbutanoate) (EC 1.1.1.86), encoded by WP_013901624.1.
- O2 + 2 Isobutyryl-CoA → 2 H2O + 2 2-Methylprop-2-enoyl-CoA in the cytosol. Acyl CoA dehydrogenase  isobutyryl CoA (EC 1.3.99.2), encoded by WP_013900734.1.
- (R)-2,3-Dihydroxy-3-methylbutanoate → 3-Methyl-2-oxobutanoate + H2O in the cytosol. Dihydroxy-acid dehydratase (2,3-dihydroxy-3-methylbutanoate) (EC 4.2.1.9), encoded by WP_013899472.1 or WP_013900467.1 or WP_013900535.1 or WP_013900939.1 or WP_013902689.1.
- 3-Methyl-2-oxobutanoate + Acetyl-CoA + H2O → 3-Carboxy-3-hydroxy-4-methylpentanoate + CoA + H+ in the cytosol. 2-isopropylmalate synthase (EC 2.3.3.13), encoded by WP_013901621.1 or WP_013901622.1.
- 2-Isopropylmaleate + H2O ⇌ 3-Carboxy-3-hydroxy-4-methylpentanoate in the cytosol. 2-isopropylmalate hydratase (EC 4.2.1.33), encoded by WP_013902149.1 or (WP_013900871.1 and WP_013901494.1) or (WP_013901168.1 and WP_013902264.1) or (WP_013901169.1 and WP_013902264.1) or (WP_013902149.1 and WP_013902150.1).
- 2-Oxoglutarate + L-Valine ⇌ 3-Methyl-2-oxobutanoate + L-Glutamate in the cytosol. Valine transaminase (EC 2.6.1.6), encoded by WP_013899484.1.
- 2-Oxoglutarate + L-Isoleucine ⇌ (S)-3-Methyl-2-oxopentanoate + L-Glutamate in the cytosol. Isoleucine transaminase (EC 2.6.1.42), encoded by WP_013899484.1.
- 4-Methyl-2-oxopentanoate + L-Glutamate → 2-Oxoglutarate + L-Leucine in the cytosol. Leucine transaminase (irreversible) (EC 2.6.1.67), encoded by WP_013899484.1.
- 3-Carboxy-2-hydroxy-4-methylpentanoate + NAD+ → 3-Carboxy-4-methyl-2-oxopentanoate + H+ + NADH in the cytosol. 3-isopropylmalate dehydrogenase (EC 1.1.1.85), encoded by WP_013902151.1.
- 3-Carboxy-4-methyl-2-oxopentanoate + H+ → 4-Methyl-2-oxopentanoate + CO2 in the cytosol. 2-Oxo-4-methyl-3-carboxypentanoate decarboxylation (EC 1.1.1.85), spontaneous (no gene).
- 3-Carboxy-2-hydroxy-4-methylpentanoate ⇌ 2-Isopropylmaleate + H2O in the cytosol. 3-isopropylmalate dehydratase (EC 4.2.1.33), encoded by WP_013902149.1 or (WP_013900871.1 and WP_013901494.1) or (WP_013901168.1 and WP_013902264.1) or (WP_013901169.1 and WP_013902264.1) or (WP_013902149.1 and WP_013902150.1).
- L-Threonine → 2-Oxobutanoate + Ammonium in the cytosol. L-threonine deaminase (EC 4.3.1.19), encoded by WP_013901449.1 or WP_013902874.1 or WP_041675831.1.
- 2-Oxobutanoate + H+ + Pyruvate → (S)-2-Aceto-2-hydroxybutanoate + CO2 in the cytosol. 2-aceto-2-hydroxybutanoate synthase (EC 2.2.1.6), encoded by WP_013901625.1 and WP_013901626.1.
- (S)-2-Aceto-2-hydroxybutanoate + H+ + NADPH ⇌ (R)-2,3-Dihydroxy-3-methylpentanoate + NADP+ in the cytosol. Ketol-acid reductoisomerase (2-Acetolactate) (EC 1.1.1.86), encoded by WP_013901624.1.
- (R)-2,3-Dihydroxy-3-methylpentanoate → (S)-3-Methyl-2-oxopentanoate + H2O in the cytosol. Dihydroxy-acid dehydratase (2,3-dihydroxy-3-methylpentanoate) (EC 4.2.1.9), encoded by WP_013899472.1 or WP_013900467.1 or WP_013900535.1 or WP_013900939.1 or WP_013902689.1.

Subsystem: Valine, leucine, and isoleucine metabolism